Cardiolipin Biosynthesis CL(18:2(9Z,12Z)/20:2(11Z,14Z)/16:1(9Z)/20:3(11Z,14Z,17Z)) (SMP0217955)

Organism: Homo sapiens
Category: Metabolite Pathway / Metabolic

Summary:
Cardiolipin (CL) is an important component of the inner mitochondrial membrane where it constitutes about 20% of the total lipid composition. It is essential for the optimal function of numerous enzymes that are involved in mitochondrial energy metabolism (Wikipedia). Cardiolipin biosynthesis occurs mainly in the mitochondria, but there also exists an alternative synthesis route for CDP-diacylglycerol that takes place in the endoplasmic reticulum. This second route may supplement this pathway. All membrane-localized enzymes are coloured dark green in the image. First, dihydroxyacetone phosphate (or glycerone phosphate) from glycolysis is used by the cytosolic enzyme glycerol-3-phosphate dehydrogenase [NAD(+)] to synthesize sn-glycerol 3-phosphate. Second, the mitochondrial outer membrane enzyme glycerol-3-phosphate acyltransferase esterifies an acyl-group to the sn-1 position of sn-glycerol 3-phosphate to form 1-acyl-sn-glycerol 3-phosphate (lysophosphatidic acid or LPA). Third, the enzyme 1-acyl-sn-glycerol-3-phosphate acyltransferase converts LPA into phosphatidic acid (PA or 1,2-diacyl-sn-glycerol 3-phosphate) by esterifying an acyl-group to the sn-2 position of the glycerol backbone. PA is then transferred to the inner mitochondrial membrane to continue cardiolipin synthesis. Fourth, magnesium-dependent phosphatidate cytidylyltransferase catalyzes the conversion of PA into CDP-diacylglycerol. Fifth, CDP-diacylglycerol--glycerol-3-phosphate 3-phosphatidyltransferase synthesizes phosphatidylglycerophosphate (PGP). Sixth, phosphatidylglycerophosphatase and protein-tyrosine phosphatase dephosphorylates PGP to form phosphatidylglycerol (PG). Last, cardiolipin synthase catalyzes the synthesis of cardiolipin by transferring a phosphatidyl group from a second CDP-diacylglycerol to PG. It requires a divalent metal cation cofactor.

References:
PMID 16678169, PMID 21173190, PMID 22409430, PMID 18238778, PMID 16460752, PMID 24549054, PMID 7772607, PMID 14702039, PMID 17974005